Lysine degradation - Granulibacter bethesdensis CGDNIH1
KEGG pathway gbe00310
Organism: Granulibacter bethesdensis CGDNIH1 (Prokaryotes > Bacteria > Alphaproteobacteria > Granulibacter)
Genes are placed on KEGG's reference pathway by orthology. The organism may not use every step.
Class: Metabolism > Amino acid metabolism

Reactions
  5-Oxopentanoate <=> Glutarate. 5-Oxopentanoate + NAD+ + H2O <=> Glutarate + NADH + H+ (R02401, EC 1.2.1.20). Catalysed by succinate-semialdehyde dehydrogenase / glutarate-semialdehyde dehydrogenase: GbCGDNIH1_1537.
  Acetoacetyl-CoA => Acetyl-CoA. 2 Acetyl-CoA <=> CoA + Acetoacetyl-CoA (R00238, EC 2.3.1.9). Catalysed by acetyl-CoA C-acetyltransferase: GbCGDNIH1_0447.
  [Dihydrolipoyllysine-residue succinyltransferase] S-glutaryldihydrolipoyllysine => Glutaryl-CoA. Glutaryl-CoA + Enzyme N6-(dihydrolipoyl)lysine <=> CoA + [Dihydrolipoyllysine-residue succinyltransferase] S-glutaryldihydrolipoyllysine (R02571, EC 2.3.1.61). Catalysed by 2-oxoglutarate dehydrogenase E2 component (dihydrolipoamide succinyltransferase): GbCGDNIH1_2067.
  Enzyme N6-(dihydrolipoyl)lysine => Enzyme N6-(lipoyl)lysine. Enzyme N6-(dihydrolipoyl)lysine + NAD+ <=> Enzyme N6-(lipoyl)lysine + NADH + H+ (R07618, EC 1.8.1.4). Catalysed by dihydrolipoyl dehydrogenase: GbCGDNIH1_1187, GbCGDNIH1_2066.
  L-Lysine <=> (3S)-3,6-Diaminohexanoate (R00461, EC 5.4.3.2). Catalysed by lysine 2,3-aminomutase: GbCGDNIH1_1087.
  D-Lysine <=> 6-Amino-2-oxohexanoate. D-Lysine + 2-Oxo acid <=> 6-Amino-2-oxohexanoate + D-Amino acid (R02851, EC 2.6.1.21). Catalysed by D-alanine transaminase: GbCGDNIH1_1121.
